# Cardiolipin Biosynthesis CL(12:0/a-13:0/15:0/i-16:0) (SMP0618522)

Organism: Rattus norvegicus
Category: Metabolite Pathway / Metabolic
Propagated by homology from SMP0191698

## Summary
Cardiolipin (CL) is an important component of the inner mitochondrial membrane where it constitutes about 20% of the total lipid composition. It is essential for the optimal function of numerous enzymes that are involved in mitochondrial energy metabolism (Wikipedia). Cardiolipin biosynthesis occurs mainly in the mitochondria, but there also exists an alternative synthesis route for CDP-diacylglycerol that takes place in the endoplasmic reticulum. This second route may supplement this pathway. All membrane-localized enzymes are coloured dark green in the image. First, dihydroxyacetone phosphate (or glycerone phosphate) from glycolysis is used by the cytosolic enzyme glycerol-3-phosphate dehydrogenase [NAD(+)] to synthesize sn-glycerol 3-phosphate. Second, the mitochondrial outer membrane enzyme glycerol-3-phosphate acyltransferase esterifies an acyl-group to the sn-1 position of sn-glycerol 3-phosphate to form 1-acyl-sn-glycerol 3-phosphate (lysophosphatidic acid or LPA). Third, the enzyme 1-acyl-sn-glycerol-3-phosphate acyltransferase converts LPA into phosphatidic acid (PA or 1,2-diacyl-sn-glycerol 3-phosphate) by esterifying an acyl-group to the sn-2 position of the glycerol backbone. PA is then transferred to the inner mitochondrial membrane to continue cardiolipin synthesis. Fourth, magnesium-dependent phosphatidate cytidylyltransferase catalyzes the conversion of PA into CDP-diacylglycerol. Fifth, CDP-diacylglycerol--glycerol-3-phosphate 3-phosphatidyltransferase synthesizes phosphatidylglycerophosphate (PGP). Sixth, phosphatidylglycerophosphatase and protein-tyrosine phosphatase dephosphorylates PGP to form phosphatidylglycerol (PG). Last, cardiolipin synthase catalyzes the synthesis of cardiolipin by transferring a phosphatidyl group from a second CDP-diacylglycerol to PG. It requires a divalent metal cation cofactor.

## References
PMID 15057822, PMID 22673903, PMID 15489334, PMID 15632090